One subsystem of EMBL GEMs Mycobacterium rhodesiae JS60, a genome-scale metabolic model of Mycobacterium rhodesiae JS60: 23 reactions and 37 genes.
The model file names no subsystems; reactions are grouped by the subsystem or pathway that their identifiers have in BiGG, VMH, KEGG or MetaCyc, so a group may be only a fragment of its pathway.

1. Alcohol dehydrogenase (ethanol, NADP), EC 1.1.1.1, 1.1.1.184, 1.1.1.2
   Ethanol + Nicotinamide adenine dinucleotide phosphate <-> Acetaldehyde + H+ + Nicotinamide adenine dinucleotide phosphate - reduced  (cytosol)
   Genes: WP_005143029.1 or WP_005149350.1 or WP_036420899.1

2. Enolase, EC 4.2.1.11
   D-Glycerate 2-phosphate <-> H2O + Phosphoenolpyruvate  (cytosol)
   Genes: WP_005139959.1

3. Pyruvate kinase, EC 2.7.1.40
   ADP + H+ + Phosphoenolpyruvate -> ATP + Pyruvate  (cytosol)
   Genes: WP_005144495.1 or WP_005148996.1

4. L-lactate dehydrogenase, EC 1.1.1.27
   L-Lactate + Nicotinamide adenine dinucleotide <-> H+ + Nicotinamide adenine dinucleotide - reduced + Pyruvate  (cytosol)
   Genes: WP_005143855.1

5. Pyruvate dehydrogenase, EC 2.3.1.12
   Coenzyme A + Nicotinamide adenine dinucleotide + Pyruvate -> Acetyl-CoA + CO2 + Nicotinamide adenine dinucleotide - reduced  (cytosol)
   Genes: WP_005143321.1 and WP_005144582.1 and WP_005144674.1

6. Phosphoenolpyruvate synthase, EC 2.7.9.2
   ATP + H2O + Pyruvate -> AMP + 2 H+ + Phosphoenolpyruvate + Phosphate  (cytosol)
   Genes: WP_005141916.1 or WP_005144079.1 or WP_005145394.1

7. Glycine-cleavage complex, EC 1.8.1.4
   Nicotinamide adenine dinucleotide + Dihydrolipolprotein -> H+ + Nicotinamide adenine dinucleotide - reduced + Lipoylprotein  (cytosol)
   Genes: WP_005144416.1

8. Hexokinase (D-glucose:ATP), EC 2.7.1.2
   ATP + D-Glucose -> ADP + D-Glucose 6-phosphate + H+  (cytosol)
   Genes: WP_005148871.1 or WP_036422114.1

9. Glucose-6-phosphate isomerase, EC 5.3.1.9
   D-Glucose 6-phosphate <-> D-Fructose 6-phosphate  (cytosol)
   Genes: WP_005139706.1

10. Phosphofructokinase, EC 2.7.1.11
   ATP + D-Fructose 6-phosphate -> ADP + D-Fructose 1,6-bisphosphate + H+  (cytosol)
   Genes: WP_005142528.1 or (WP_005141667.1 and WP_005145413.1)

11. Fructose-bisphosphate aldolase, EC 4.1.2.13
   D-Fructose 1,6-bisphosphate <-> Dihydroxyacetone phosphate + Glyceraldehyde 3-phosphate  (cytosol)
   Genes: WP_005140174.1 or WP_005143159.1

12. Triose-phosphate isomerase, EC 5.3.1.1
   Dihydroxyacetone phosphate <-> Glyceraldehyde 3-phosphate  (cytosol)
   Genes: WP_005146285.1

13. Glyceraldehyde-3-phosphate dehydrogenase, EC 1.2.1.59
   Glyceraldehyde 3-phosphate + Nicotinamide adenine dinucleotide + Phosphate <-> 3-Phospho-D-glyceroyl phosphate + H+ + Nicotinamide adenine dinucleotide - reduced  (cytosol)
   Genes: WP_005146276.1

14. Phosphoglycerate kinase, EC 2.7.2.3
   3-Phospho-D-glycerate + ATP <-> 3-Phospho-D-glyceroyl phosphate + ADP  (cytosol)
   Genes: WP_005146284.1

15. Fructose-bisphosphatase, EC 3.1.3.11
   D-Fructose 1,6-bisphosphate + H2O -> D-Fructose 6-phosphate + Phosphate  (cytosol)
   Genes: WP_036424038.1

16. PEPCK re, EC 4.1.1.32
   GTP + Oxaloacetate -> CO2 + GDP + Phosphoenolpyruvate  (cytosol)
   Genes: WP_005142646.1

17. Phosphoglycerate mutase, EC 5.4.2.12
   D-Glycerate 2-phosphate <-> 3-Phospho-D-glycerate  (cytosol)
   Genes: WP_005140659.1 or WP_005141972.1 or WP_005143361.1 or WP_005144636.1

18. 1,4-alpha-glucan branching enzyme (glycogen -> bglycogen), EC 2.4.1.18
   Glycogen -> Branching glycogen  (cytosol)
   Genes: WP_005149255.1

19. Glycogen phosphorylase, EC 2.4.1.1
   Branching glycogen + Phosphate -> D-Glucose 1-phosphate  (cytosol)
   Genes: WP_005148149.1

20. Glucose-1-phosphate adenylyltransferase, EC 2.7.7.27
   ATP + D-Glucose 1-phosphate + H+ -> ADPglucose + Diphosphate  (cytosol)
   Genes: WP_005146978.1

21. Glycogen synthase (ADPGlc), EC 2.4.1.21
   ADPglucose -> ADP + Glycogen + H+  (cytosol)
   Genes: WP_036423924.1

22. Glycogen phosphorylase
   Glycogen + Phosphate -> D-Glucose 1-phosphate  (cytosol)
   Genes: WP_005148149.1 or WP_005149249.1 or WP_005149255.1

23. Glycogen debranching enzyme (bglycogen -> glycogen), EC 2.4.1.18
   Branching glycogen -> Glycogen  (cytosol)
   Genes: WP_005142466.1

Genes: WP_005143029.1, WP_005149350.1, WP_036420899.1, WP_005139959.1, WP_005140174.1, WP_005143159.1, WP_036424038.1, WP_005146276.1, WP_005144416.1, WP_005149255.1, WP_005148149.1, WP_005149249.1, WP_036423924.1, WP_005142466.1, WP_005146978.1, WP_005148871.1, WP_036422114.1, WP_005143855.1, WP_005143321.1, WP_005144582.1, WP_005144674.1, WP_005142646.1, WP_005142528.1, WP_005141667.1, WP_005145413.1, WP_005139706.1, WP_005146284.1, WP_005140659.1, WP_005141972.1, WP_005143361.1, WP_005144636.1, WP_005141916.1, WP_005144079.1, WP_005145394.1, WP_005144495.1, WP_005148996.1, WP_005146285.1

Subsystem: Glycolysis / Gluconeogenesis